AGORA2 Bacillus cereus MSX A1: Xenobiotics metabolism
Organism: Bacillus cereus MSX A1
40 reactions and 52 genes.

1. alcophosphamide:NAD+ oxidoreductase (APOR)
   Aldophosphamide + H+ + NADH ⇌ Alcophosphamide + NAD+  (cytosol)
   Genes: WP_000644523.1 or II5_RS13735 or WP_000901738.1 or II5_RS02895 or WP_001158664.1 or WP_002162791.1 or WP_000645236.1 or II5_RS28355 or II5_RS11690

2. benzene-1,4-dicarboxylate, NADH:oxygen oxidoreductase (BDCOR)
   1,4-Benzenedicarboxylic acid + H+ + NADH + O2 → (3S,4R)-3,4-Dihydroxycyclohexa-1,5-diene-1,4-dicarboxylate + NAD+  (cytosol)
   Genes: WP_000947318.1

3. 2-carboxybenzaldehyde dehydrogenase (CBZALDDH)
   H2O + NAD+ + o-Formylbenzoic acid ⇌ 2 H+ + NADH + Phthalate  (cytosol)
   Genes: WP_000414846.1 or II5_RS06020 or II5_RS13045 or WP_000591714.1

4. Cyclohexylamine:oxygen oxidoreductase (deaminating) (CHAOR)
   Cyclohexylamine + H2O + O2 → Cyclohexanone + Hydrogen peroxide + Ammonium  (cytosol)
   Genes: II5_RS02590 or WP_001138541.1

5. cyclohexane-1,2-dione acylhydrolase (decyclizing) (CHDAH)
   6-Oxohexanoate + H+ ⇌ Cyclohexan-1,2-dione + H2O  (cytosol)
   Genes: II5_RS24010 or WP_000673996.1

6. Acetyl-CoA:chloramphenicol O3-acetyltransferase (CHLAT)
   Acetyl-CoA + Chloramphenicol ⇌ Chloramphenicol 3-acetate + CoA  (cytosol)
   Genes: II5_RS00895 or WP_001167619.1

7. cis-3-Chloro-2-propene-1-ol:NAD+ oxidoreductase (CLPOR)
   cis-3-Chloro-2-propene-1-ol + NAD+ ⇌ cis-3-Chloroallyl aldehyde + H+ + NADH  (cytosol)
   Genes: WP_000644523.1 or II5_RS02895 or WP_000901738.1 or II5_RS13735 or WP_001158664.1 or WP_002162791.1 or WP_000645236.1 or II5_RS28355 or II5_RS11690

8. Cyromazine hydrolase (CMZNH)
   Cyclopropylmelamine + H2O + H+ ⇌ N-Cyclopropylammeline + Ammonium  (cytosol)
   Genes: II5_RS03110

9. N-Cyclopropylammeline Hydrolase (CPAMLNH)
   N-Cyclopropylammeline + H2O + H+ ⇌ N-Cyclopropylammelide + Ammonium  (cytosol)
   Genes: II5_RS03110

10. N-Cyclopropylammelide Hydrolase (CPALDH)
   N-Cyclopropylammelide + H2O + H+ ⇌ Cyanuric acid + Cyclopropylamine  (cytosol)
   Genes: II5_RS03110

11. Cephalosporin-C acetylhdrolase (CSPRNAH)
   Cephalosporin C + H2O ⇌ Acetate + Deacetylcephalosporin C + H+  (cytosol)
   Genes: WP_000759149.1

12. Malonyl-CoA:3,4-dichloroaniline N-malonyltransferase (DCAMT)
   3,4-Dichloroaniline + Malonyl-CoA ⇌ N-(3,4-Dichlorophenyl)-malonamate + CoA  (cytosol)
   Genes: II5_RS07800 or WP_000954708.1 or WP_000129232.1

13. Dichloromethane chloride-lyase (chloride-hydrolysing) (DCMTHCL)
   Dichloromethane + H2O ⇌ 2 Hydrochloric Acid + formaldehyde  (cytosol)
   Genes: II5_RS18905

14. formaldehyde:NAD+ oxidoreductase (mycothiol-formylating) (FALDOR)
   formaldehyde + Mycothiol + NAD+ ⇌ H+ + NADH + S-Formylmycothiol  (cytosol)
   Genes: II5_RS06020 or WP_000414846.1 or WP_000591714.1 or II5_RS13045

15. 5,6-dihydro-5-fluorouracil amidohydrolase (DHFUAH)
   5,6-Dihydro-5-fluorouracil + H2O ⇌ alpha-Fluoro-beta-ureidopropionic acid + H+  (cytosol)
   Genes: II5_RS13885 or II5_RS09030

16. 5-deoxy-5-fluorocytidine aminohydrolase (DOFCAH)
   5-Deoxy-5-fluorocytidine + H2O + H+ ⇌ 5-Deoxy-5-fluorouridine + Ammonium  (cytosol)
   Genes: II5_RS03795

17. S-adenosyl-L-methionine:erythromycin-D 3-O-methyltransferase (EMCNDMT)
   S-Adenosyl-L-homocysteine + Erythromycin B + H+ ⇌ S-Adenosyl-L-methionine + Erythromycin D  (cytosol)
   Genes: WP_000444387.1 or II5_RS18845

18. S-adenosyl-L-methionine:erythromycin-C 3-O-methyltransferase (EMCNMT)
   S-Adenosyl-L-homocysteine + Erythromycin A + H+ ⇌ S-Adenosyl-L-methionine + Erythromycin C  (cytosol)
   Genes: II5_RS18845 or WP_000444387.1

19. ATP:5-fluorodeoxyuridine 5-phosphotransferase (FDOUPT)
   5-Fluorodeoxyuridine + ATP ⇌ 5-Fluorodeoxyuridine monophosphate + ADP  (cytosol)
   Genes: WP_000380490.1

20. 5-fluorouridine monophosphate:diphosphate phospho-alpha-D-ribosyl-transferase (FUMNPRT)
   5-Fluorouracil + H+ + 5-Phospho-alpha-D-ribose 1-diphosphate ⇌ 5-Fluorouridine monophosphate + Diphosphate  (cytosol)
   Genes: WP_000879026.1 or II5_RS23725

21. 2-hydroxybiphenyl-2-sulfinate sulfohydrolase (HBPSSH)
   H2O + 2-(2-Hydroxyphenyl)benzenesulfinate ⇌ 2-Hydroxybiphenyl + H+ + Sulfite  (cytosol)
   Genes: WP_001044700.1 or II5_RS04630 or WP_000415168.1

22. Trichloroethanol:NAD+ Oxidoreductase (HMR_7038), EC 1.1.1.1
   Chloral Hydrate + H+ + NADH → Trichloroethanol + H2O + NAD+  (cytosol)
   Genes: II5_RS11690 or II5_RS28355 or WP_001158664.1 or WP_002162791.1 or WP_000645236.1 or WP_000644523.1 or WP_000901738.1 or II5_RS02895 or II5_RS13735

23. 4-Hydroxymethylsalicylaldehyde: NAD+ Oxidoreductase (HMSALDOR)
   2-Hydroxy-4-hydroxymethyl-benzaldehyde + H2O + NAD+ ⇌ 4-Hydroxymethylsalicylate + 2 H+ + NADH  (cytosol)
   Genes: II5_RS13045 or WP_000591714.1 or WP_000414846.1 or II5_RS06020

24. 1-Hydroxy-2-naphthaldehyde: NAD+ Oxidoreductase (HNALDOR)
   1-Hydroxy-2-naphthaldehyde + H2O + NAD+ ⇌ 1-Hydroxy-2-naphthoate + 2 H+ + NADH  (cytosol)
   Genes: WP_000414846.1 or II5_RS06020 or WP_000591714.1 or II5_RS13045

25. 4-hydroxy-5-phenyltetrahydro-1,3-oxazin-2-one:NAD+ oxidoreductase (HPTHOOR)
   4-Hydroxy-5-phenyltetrahydro-1,3-oxazin-2-one + NAD+ ⇌ 5-Phenyl-1,3-oxazinane-2,4-dione + H+ + NADH  (cytosol)
   Genes: WP_000644523.1 or II5_RS02895 or WP_000901738.1 or II5_RS13735 or WP_002162791.1 or WP_001158664.1 or WP_000645236.1 or II5_RS28355 or II5_RS11690

26. Isopenicillin N epimerase?è (IPNE)
   Isopenicillin N ⇌ Penicillin N  (cytosol)
   Genes: WP_001025576.1 or WP_000868689.1

27. ATP:5-methyldeoxycytidine-5-phosphate phosphotransferase (MDOCPPT)
   ATP + Deoxy-5-methylcytidylate ⇌ 5-Methyldeoxycytidine diphosphate + ADP  (cytosol)
   Genes: WP_000042669.1 or WP_001248060.1

28. 3-Methylsalicylaldehyde: NAD+ Oxidoreductase (MSALDOR)
   H2O + 2-Hydroxy-3-methylbenzaldehyde + NAD+ ⇌ 3-Methylsalicylate + 2 H+ + NADH  (cytosol)
   Genes: WP_000591714.1 or II5_RS13045 or WP_000414846.1 or II5_RS06020

29. 6-mercaptopurin:oxygen oxidoreductase (MTPOR)
   Thiopurine + 2 H2O + 2 O2 → 6-Thiourate + 2 Hydrogen peroxide  (cytosol)
   Genes: WP_000940083.1 or WP_001065549.1

30. 1-Naphthaldehyde: NAD+ Oxidoreductase (NPTHALDOR)
   1-Naphthaldehyde + H2O + NAD+ ⇌ alpha-Naphthoic acid + 2 H+ + NADH  (cytosol)
   Genes: II5_RS13045 or WP_000591714.1 or WP_000414846.1 or II5_RS06020

31. 2-Naphthaldehyde: NAD+ Oxidoreductase (NPTHLTOR)
   2-Naphthaldehyde + H2O + NAD+ ⇌ beta-Naphthoic acid + 2 H+ + NADH  (cytosol)
   Genes: WP_000414846.1 or II5_RS06020 or WP_000591714.1 or II5_RS13045

32. Penicillin hydrolase (PCNH)
   H2O + Penicillin ⇌ H+ + Penicilloic acid  (cytosol)
   Genes: II5_RS09030 or II5_RS13885

33. Penicillin G Hydrolase (PNCLNH)
   H2O + Penicillin G → Benzylpenicilloic acid + H+  (cytosol)
   Genes: II5_RS13885 or II5_RS09030

34. Paraoxon Hydrolase (POXNH)
   H2O + Paraoxon ⇌ 4-nitrophenolate + Diethylphosphoric acid + H+  (cytosol)
   Genes: II5_RS18225 or WP_000687386.1

35. Parathion Hydrolase (PTHNH)
   H2O + Parathion ⇌ 4-nitrophenolate + Diethylthiophosphoric acid + H+  (cytosol)
   Genes: WP_000687386.1 or II5_RS18225

36. 2-phenyl-1,3-propanediol monocarbamate:NAD+ oxidoreductase (PPDMCOR)
   2-Phenyl-1,3-propanediol monocarbamate + NAD+ ⇌ 3-Carbamoyl-2-phenylpropionaldehyde + H+ + NADH  (cytosol)
   Genes: II5_RS11690 or II5_RS28355 or WP_002162791.1 or WP_001158664.1 or WP_000645236.1 or WP_000644523.1 or WP_000901738.1 or II5_RS02895 or II5_RS13735

37. ATP:streptomycin 6-phosphotransferase (SMCNPT)
   ATP + Streptomycin ⇌ ADP + Streptomycin 6-phosphate  (cytosol)
   Genes: II5_RS30480 or II5_RS30475

38. trans-3-Chloro-2-propene-1-ol:NAD+ oxidoreductase (TCLPOR)
   NAD+ + trans-3-Chloro-2-propene-1-ol ⇌ H+ + NADH + trans-3-Chloroallyl aldehyde  (cytosol)
   Genes: II5_RS11690 or II5_RS28355 or WP_002162791.1 or WP_001158664.1 or WP_000645236.1 or WP_000644523.1 or II5_RS02895 or WP_000901738.1 or II5_RS13735

39. 6-thioinosine 5-monophosphate:NAD+ oxidoreductase (TIMNPOR)
   6-Thioinosine 5-monophosphate + H2O + NAD+ ⇌ 6-Thioxanthine 5-monophosphate + H+ + NADH  (cytosol)
   Genes: WP_000264090.1

40. ATP:viomycin O-phosphotransferase (VMCNPT)
   ATP + Viomycin ⇌ ADP + H+ + O-Phosphoviomycin  (cytosol)
   Genes: II5_RS03230 or WP_000715475.1 or WP_000085772.1 or WP_000977680.1